# Cardiolipin Biosynthesis CL(13:0/13:0/a-13:0/21:0) (SMP0665748)

Organism: Rattus norvegicus
Category: Metabolite Pathway / Metabolic
Propagated by homology from SMP0225245

## Description
Cardiolipin (CL) is an important component of the inner mitochondrial membrane where it constitutes about 20% of the total lipid composition. It is essential for the optimal function of numerous enzymes that are involved in mitochondrial energy metabolism (Wikipedia). Cardiolipin biosynthesis occurs mainly in the mitochondria, but there also exists an alternative synthesis route for CDP-diacylglycerol that takes place in the endoplasmic reticulum. This second route may supplement this pathway. All membrane-localized enzymes are coloured dark green in the image. First, dihydroxyacetone phosphate (or glycerone phosphate) from glycolysis is used by the cytosolic enzyme glycerol-3-phosphate dehydrogenase [NAD(+)] to synthesize sn-glycerol 3-phosphate. Second, the mitochondrial outer membrane enzyme glycerol-3-phosphate acyltransferase esterifies an acyl-group to the sn-1 position of sn-glycerol 3-phosphate to form 1-acyl-sn-glycerol 3-phosphate (lysophosphatidic acid or LPA). Third, the enzyme 1-acyl-sn-glycerol-3-phosphate acyltransferase converts LPA into phosphatidic acid (PA or 1,2-diacyl-sn-glycerol 3-phosphate) by esterifying an acyl-group to the sn-2 position of the glycerol backbone. PA is then transferred to the inner mitochondrial membrane to continue cardiolipin synthesis. Fourth, magnesium-dependent phosphatidate cytidylyltransferase catalyzes the conversion of PA into CDP-diacylglycerol. Fifth, CDP-diacylglycerol--glycerol-3-phosphate 3-phosphatidyltransferase synthesizes phosphatidylglycerophosphate (PGP). Sixth, phosphatidylglycerophosphatase and protein-tyrosine phosphatase dephosphorylates PGP to form phosphatidylglycerol (PG). Last, cardiolipin synthase catalyzes the synthesis of cardiolipin by transferring a phosphatidyl group from a second CDP-diacylglycerol to PG. It requires a divalent metal cation cofactor.

## References
PMID 15057822, PMID 22673903, PMID 15489334, PMID 15632090